EMBL GEMs Gemella haemolysans ATCC 10379: TCA cycle
Organism: Gemella haemolysans ATCC 10379
3 reactions and 4 genes.
The model file names no subsystems; reactions are grouped by the subsystem or pathway that their identifiers have in BiGG, VMH, KEGG or MetaCyc, so a group may be only a fragment of its pathway.

1. 2-oxoglutarate synthase (rev) (OOR3r), EC 1.2.7.3
   2-Oxoglutarate + Coenzyme A + H+ + Oxidized ferredoxin → CO2 + Succinyl-CoA + Reduced ferredoxin  (cytosol)
   Genes: F4V11_RS06730 [WP_004263874_1] and F4V11_RS06735 [WP_004264195_1]

2. Pyruvate dehydrogenase (dihydrolipoamide dehydrogenase) reversible (PDHcr), EC 1.8.1.4
   Nicotinamide adenine dinucleotide + Dihydrolipoamide → H+ + Nicotinamide adenine dinucleotide - reduced + Lipoamide  (cytosol)
   Genes: F4V11_RS03715 [WP_003144128_1] or lpdA [WP_004392835_1]

3. Oxoglutarate dehydrogenase (lipoamide) (AKGDa), EC 1.2.4.2
   2-Oxoglutarate + H+ + Lipoamide ⇌ CO2 + S Succinyldihydrolipoamide  (cytosol)

Genes: F4V11_RS06730, F4V11_RS06735, F4V11_RS03715, lpdA